AGORA2 Escherichia coli KTE43: Histidine metabolism
Organism: Escherichia coli KTE43
16 reactions and 18 genes.

- ATP + 5-Phospho-alpha-D-ribose 1-diphosphate → Diphosphate + 1-(5-Phosphoribosyl)-ATP in the cytosol. ATP phosphoribosyltransferase (EC 2.4.2.17), encoded by 1169360.3.2235_1.peg.
- H2O + 1-(5-Phosphoribosyl)-ATP → H+ + Diphosphate + 1-(5-Phosphoribosyl)-AMP in the cytosol. phosphoribosyl-ATP pyrophosphatase (EC 3.6.1.31), encoded by 1169360.3.2242_5_4.peg.
- H2O + 1-(5-Phosphoribosyl)-AMP → 1-(5-Phosphoribosyl)-5-[(5-phosphoribosylamino)methylideneamino]imidazole-4-carboxamide in the cytosol. phosphoribosyl-AMP cyclohydrolase (EC 3.5.4.19), encoded by 1169360.3.2242_5_4.peg.
- 1-(5-Phosphoribosyl)-5-[(5-phosphoribosylamino)methylideneamino]imidazole-4-carboxamide ⇌ 5-[(5-phospho-1-deoxyribulos-1-ylamino)methylideneamino]-1-(5-phosphoribosyl)imidazole-4-carboxamide in the cytosol. 1-(5-phosphoribosyl)-5-[(5-phosphoribosylamino)methylideneamino)imidazole-4-carboxamide isomerase (EC 5.3.1.16), encoded by 1169360.3.2240_6.peg.
- L-glutamine + 5-[(5-phospho-1-deoxyribulos-1-ylamino)methylideneamino]-1-(5-phosphoribosyl)imidazole-4-carboxamide → 5-Amino-1-(5-Phospho-D-ribosyl)imidazole-4-carboxamide + D-erythro-1-(Imidazol-4-yl)glycerol 3-phosphate + L-glutamate + H+ in the cytosol. Imidazole-glycerol-3-phosphate synthase (EC 2.4.2.-), encoded by 1169360.3.2239_7.peg.
- D-erythro-1-(Imidazol-4-yl)glycerol 3-phosphate → H2O + 3-(Imidazol-4-yl)-2-oxopropyl phosphate in the cytosol. imidazoleglycerol-phosphate dehydratase (EC 4.2.1.19), encoded by 1169360.3.2238_11_8.peg.
- 2-Oxoglutarate + L-Histidinol phosphate ⇌ L-glutamate + 3-(Imidazol-4-yl)-2-oxopropyl phosphate in the cytosol. Histidinol-phosphate aminotransferase (EC 2.6.1.9), encoded by 1169360.3.2237_9.peg.
- N-Formimidoyl-L-glutamate + H2O + H+ → Formamide + L-glutamate in the cytosol. formimidoylglutamase (EC 3.5.3.8), encoded by WGG_RS02695.
- H2O + L-Histidinol phosphate → L-Histidinol + phosphate in the cytosol. histidinol-phosphatase (EC 3.1.3.15), encoded by 1169360.3.2238_11_8.peg.
- H2O + L-Histidinol + 2 NAD+ → 3 H+ + L-histidine + 2 NADH in the cytosol. histidinol dehydrogenase (EC 1.1.1.23), encoded by 1169360.3.2236_15.peg.
- H+ + L-histidine → CO2 + Histamine in the cytosol. Histidine Decarboxylase (EC 4.1.1.22, 4.1.1.28), encoded by WP_001005579.1 or WGG_RS02950.
- L-Histidinol + NAD+ ⇌ H+ + L-Histidinal + NADH in the cytosol. L-histidinol:NAD+ oxidoreductase, encoded by (WGG_RS12445 or WP_001350335.1) or (WGG_RS12445 or WP_001350335.1).
- H2O + L-Histidinal + NAD+ → 2 H+ + L-histidine + NADH in the cytosol. L-histidinal:NAD+ oxidoreductase, encoded by (WGG_RS12445 or WP_001350335.1) or (WGG_RS12445 or WP_001350335.1).
- H2O + imidazole-4-acetaldehyde + NAD+ → 2 H+ + imidazol-4-ylacetate + NADH in the cytosol. Imidazole Acetaldeyde Dehydrogenase (EC 1.2.1.3), encoded by WP_000153502.1 or WP_000115980.1 or WP_001075697.1 or WP_000183974.1.
- H2O + Indole-3-acetamide → indole-3-acetate + Ammonium in the cytosol. iad[c] amidohydrolase (EC 3.5.1.4), encoded by WGG_RS21660.
- H2O + N-Formyl-L-aspartate ⇌ L-aspartate + Formate in the cytosol. N-Formyl-L-aspartate amidohydrolase, encoded by WGG_RS14015.